Nicotinate and nicotinamide metabolism in an organism or community that the file does not name
Subsystem of P. distasonis H1 (complicatedZ/CGP), a genome-scale metabolic model of an organism or community that the file does not name. It holds 13 reactions and 13 genes.
The model file names no subsystems; reactions are grouped by the subsystem or pathway that their identifiers have in BiGG, VMH, KEGG or MetaCyc, so a group may be only a fragment of its pathway.

reaction | equation | compartment | EC | gene rule | PMID
rxn00076_c0: NAD+ phosphohydrolase | H2O + NAD → AMP + 2 H+ + Nicotinamide ribonucleotide | cytosol | 3.6.1.22, 3.6.1.9 | BHIDAHBG_04177 | -
rxn01670_c0: Nicotinamide ribonucleotide phosphohydrolase | H2O + Nicotinamide ribonucleotide → Phosphate + N-Ribosylnicotinamide | cytosol | 3.1.3.5 | BHIDAHBG_03215 or BHIDAHBG_00054 or BHIDAHBG_02249 | -
rxn01646_c0: N-Ribosylnicotinamide:orthophosphate ribosyltransferase | Phosphate + N-Ribosylnicotinamide ⇌ H+ + Nicotinamide + Ribose 1-phosphate | cytosol | 2.4.2.1 | BHIDAHBG_02584 or BHIDAHBG_00424 | -
rxn01647_c0: Nicotinate D-ribonucleoside:orthophosphate ribosyltransferase | Phosphate + Nicotinate D-ribonucleoside ⇌ H+ + Niacin + Ribose 1-phosphate | cytosol | 2.4.2.1 | BHIDAHBG_02584 or BHIDAHBG_00424 | -
rxn01669_c0: Nicotinamide-D-ribonucleotide amidohydrolase | H2O + Nicotinamide ribonucleotide ⇌ NH3 + Nicotinate ribonucleotide | cytosol | 3.5.1.42 | BHIDAHBG_03931 | -
rxn02400_c0: Nicotinate D-ribonucleotide phosphohydrolase | H2O + Nicotinate ribonucleotide → Phosphate + Nicotinate D-ribonucleoside | cytosol | 3.1.3.5 | BHIDAHBG_03215 or BHIDAHBG_00054 or BHIDAHBG_02249 | -
rxn02155_c0: ATP:nicotinamide-nucleotide adenylyltransferase | ATP + Nicotinate ribonucleotide ⇌ PPi + Deamido-NAD | cytosol | 2.7.7.1, 2.7.7.18 | BHIDAHBG_01415 | -
rxn00138_c0: deamido-NAD+:ammonia ligase (AMP-forming) | ATP + NH3 + Deamido-NAD → NAD + PPi + AMP + 2 H+ | cytosol | 6.3.1.5, 6.3.5.1 | BHIDAHBG_01230 | -
rxn00105_c0: ATP:nicotinamide-nucleotide adenylyltransferase | ATP + Nicotinamide ribonucleotide → NAD + PPi | cytosol | 2.7.7.1, 2.7.7.18 | BHIDAHBG_01415 | -
rxn00077_c0: ATP:NAD+ 2'-phosphotransferase | ATP + NAD → NADP + ADP + H+ | cytosol | 2.7.1.23 | BHIDAHBG_04000 | -
rxn00338_c0: L-aspartate:oxygen oxidoreductase | O2 + L-Aspartate → H2O2 + H+ + Iminoaspartate | cytosol | 1.4.3.16 | BHIDAHBG_03542 | -
rxn02988_c0: glycerone phosphate:iminosuccinate alkyltransferase (cyclizing) | Glycerone-phosphate + Iminoaspartate → 2 H2O + Phosphate + Quinolinate | cytosol | 2.5.1.72 | BHIDAHBG_03521 | -
rxn02402_c0: Nicotinate-nucleotide:pyrophosphate phosphoribosyltransferase (carboxylating) | H+ + PRPP + Quinolinate → CO2 + PPi + Nicotinate ribonucleotide | cytosol | 2.4.2.19 | BHIDAHBG_02549 | -

Genes: BHIDAHBG_03521, BHIDAHBG_03215, BHIDAHBG_00054, BHIDAHBG_02249, BHIDAHBG_03931, BHIDAHBG_02549, BHIDAHBG_01415, BHIDAHBG_02584, BHIDAHBG_00424, BHIDAHBG_04177, BHIDAHBG_04000, BHIDAHBG_03542, BHIDAHBG_01230